# Glutathione metabolism - Serratia sp. B1
KEGG pathway serb00480
Organism: Serratia sp. B1 (Prokaryotes > Bacteria > Enterobacteria > Serratia)
Derived from the reference map by orthology, which does not show that the pathway is active here.
Only part of this genome's gene assignments is listed here.
Class: Metabolism > Metabolism of other amino acids

[Glutathione biosynthesis, glutamate => glutathione (module M00118, complete in this genome)]
1. L-Glutamate => gamma-L-Glutamyl-L-cysteine. ATP + L-Glutamate + L-Cysteine <=> ADP + Orthophosphate + gamma-L-Glutamyl-L-cysteine (R00894, EC 6.3.2.2). Catalysed by glutamate---cysteine ligase: gshA (QEP77_18930).
2. gamma-L-Glutamyl-L-cysteine => Glutathione. ATP + gamma-L-Glutamyl-L-cysteine + Glycine <=> ADP + Orthophosphate + Glutathione (R00497, EC 6.3.2.3). Catalysed by glutathione synthase: gshB (QEP77_01655).

[Further reactions]
* 5-Oxoproline => L-Glutamate. ATP + 5-Oxoproline + 2 H2O <=> ADP + Orthophosphate + L-Glutamate (R00251, EC 3.5.2.9). Catalysed by 5-oxoprolinase (ATP-hydrolysing) subunit A: pxpA (QEP77_16455); 5-oxoprolinase (ATP-hydrolysing) subunit B: pxpB (QEP77_16465); 5-oxoprolinase (ATP-hydrolysing) subunit C: QEP77_16460.
* NADPH + Glutathione disulfide => NADP+ + Glutathione. 2 Glutathione + NADP+ <=> Glutathione disulfide + NADPH + H+ (R00115, EC 1.8.1.7). Catalysed by glutathione reductase (NADPH): gorA (QEP77_23990).
* Glutathione => Cys-Gly + L-Glutamate. Glutathione + H2O <=> Cys-Gly + L-Glutamate (R00494, EC 3.4.19.13). Catalysed by gamma-glutamyltranspeptidase / glutathione hydrolase: ggt (QEP77_10170).
* Cys-Gly => Glycine + L-Cysteine. Cys-Gly + H2O <=> L-Cysteine + Glycine (R00899, EC 3.4.11.1, 3.4.11.2, 3.4.11.23). Catalysed by leucyl aminopeptidase: pepA (QEP77_20640); aminopeptidase N: pepN (QEP77_13785); PepB aminopeptidase: pepB (QEP77_03790).
* Glutathione + L-Amino acid => (5-L-Glutamyl)-L-amino acid + Cys-Gly. Glutathione + L-Amino acid <=> Cys-Gly + (5-L-Glutamyl)-L-amino acid (R01262, EC 2.3.2.2). Catalysed by gamma-glutamyltranspeptidase / glutathione hydrolase: ggt.
* R-S-Glutathione => R-S-Cysteinylglycine + L-Glutamate. R-S-Glutathione + H2O <=> R-S-Cysteinylglycine + L-Glutamate (R03916, EC 2.3.2.2). Catalysed by gamma-glutamyltranspeptidase / glutathione hydrolase: ggt.
* R-S-Cysteinylglycine => S-Substituted L-cysteine + Glycine. R-S-Cysteinylglycine + H2O <=> S-Substituted L-cysteine + Glycine (R04951, EC 3.4.11.1, 3.4.11.2, 3.4.11.23). Catalysed by leucyl aminopeptidase: pepA; aminopeptidase N: pepN; PepB aminopeptidase: pepB.
* NADP+ => NADPH. 6-Phospho-D-gluconate + NADP+ <=> D-Ribulose 5-phosphate + CO2 + NADPH + H+ (R01528, EC 1.1.1.44). Catalysed by 6-phosphogluconate dehydrogenase: gndA (QEP77_14510).
* L-Ornithine => Putrescine. L-Ornithine <=> Putrescine + CO2 (R00670, EC 4.1.1.17). Catalysed by ornithine decarboxylase: speF (QEP77_20850).
* Putrescine => Spermidine. S-Adenosylmethioninamine + Putrescine <=> 5'-Methylthioadenosine + Spermidine (R01920, EC 2.5.1.16). Catalysed by spermidine synthase: speE (QEP77_01755).
* Cadaverine => Aminopropylcadaverine. S-Adenosylmethioninamine + Cadaverine <=> 5'-Methylthioadenosine + Aminopropylcadaverine (R08359, EC 2.5.1.16). Catalysed by spermidine synthase: speE.

[Modules complete in this genome]
* Glutathione biosynthesis, glutamate => glutathione (M00118)
